A KEGG organism pathway
Organism: Rhodococcus sp. JS3073 (Prokaryotes > Bacteria > Actinomycetota > Rhodococcus)
Projected from a reference pathway through KEGG orthologs, so not all of it need apply to this organism.
Only part of this genome's gene assignments is listed here.

[Reaction sequence 1 (genes listed for only part of it)]
(1) D-Glucose 1-phosphate => dTDP-glucose. dTTP + D-Glucose 1-phosphate <=> Diphosphate + dTDP-glucose (R02328, EC 2.7.7.24). Catalysed by glucose-1-phosphate thymidylyltransferase: rfbA (OYT95_16630).
(2) dTDP-glucose => dTDP-4-oxo-6-deoxy-D-glucose. dTDP-glucose <=> dTDP-4-oxo-6-deoxy-D-glucose + H2O (R06513, EC 4.2.1.46). Catalysed by dTDP-glucose 4,6-dehydratase: rfbB (OYT95_16625).
(3) dTDP-4-oxo-6-deoxy-D-glucose => dTDP-4-dehydro-beta-L-rhamnose. Reaction R06514.
(4) dTDP-4-dehydro-beta-L-rhamnose => dTDP-L-rhamnose. dTDP-L-rhamnose + NADP+ <=> dTDP-4-dehydro-beta-L-rhamnose + NADPH + H+ (R02777, EC 1.1.1.133). Catalysed by dTDP-4-dehydrorhamnose reductase: rfbD (OYT95_04970).

[Further reactions]
* D-Glucose 1-phosphate <=> D-Glucose 6-phosphate (R08639, EC 5.4.2.2). Catalysed by phosphoglucomutase: pgm (OYT95_04420).
* 1D-myo-Inositol 3-phosphate => myo-Inositol. 1D-myo-Inositol 3-phosphate + H2O <=> myo-Inositol + Orthophosphate (R01187, EC 3.1.3.25). Catalysed by myo-inositol-1(or 4)-monophosphatase: OYT95_33740.
* myo-Inositol => 2,4,6/3,5-Pentahydroxycyclohexanone. myo-Inositol + NAD+ <=> 2,4,6/3,5-Pentahydroxycyclohexanone + NADH + H+ (R01183, EC 1.1.1.18). Catalysed by myo-inositol 2-dehydrogenase / D-chiro-inositol 1-dehydrogenase: OYT95_10195, OYT95_17740, OYT95_23760.
* D-Glucose => D-Glucose 6-phosphate. ATP + D-Glucose <=> ADP + D-Glucose 6-phosphate (R00299, EC 2.7.1.2). Catalysed by glucokinase: OYT95_10690, OYT95_33255.

This pathway is Streptomycin biosynthesis - Rhodococcus sp. JS3073.
KEGG pathway rhjs00521
Class: Metabolism > Biosynthesis of other secondary metabolites

[Modules complete in this genome]
* dTDP-L-Rha biosynthesis, Glc-1P => dTDP-L-Rha (M00793)
